A KEGG organism pathway
Organism: Gordonia iterans (Prokaryotes > Bacteria > Actinomycetota > Gordonia)
Genes are placed on KEGG's reference pathway by orthology. The organism may not use every step.

[Reaction sequence 1]
Step 1: ADP => dADP. dADP + Thioredoxin disulfide + H2O <=> Thioredoxin + ADP (R02017, EC 1.17.4.1). Catalysed by ribonucleoside-diphosphate reductase alpha chain: C6V83_14595; ribonucleoside-diphosphate reductase beta chain: C6V83_00560, nrdF (C6V83_14570).
Step 2: dADP <=> dATP. ATP + dADP <=> ADP + dATP (R01137, EC 2.7.4.6). Catalysed by nucleoside-diphosphate kinase: C6V83_08770.
Step 3: New starting compound: GDP => dGDP. dGDP + Thioredoxin disulfide + H2O <=> GDP + Thioredoxin (R02019, EC 1.17.4.1). Catalysed by ribonucleoside-diphosphate reductase alpha chain: C6V83_14595; ribonucleoside-diphosphate reductase beta chain: C6V83_00560, nrdF.
Step 4: dGDP <=> dGTP. ATP + dGDP <=> ADP + dGTP (R01857, EC 2.7.4.6). Catalysed by nucleoside-diphosphate kinase: C6V83_08770.
Step 5: New starting compound: CDP => dCDP. dCDP + Thioredoxin disulfide + H2O <=> Thioredoxin + CDP (R02024, EC 1.17.4.1). Catalysed by ribonucleoside-diphosphate reductase alpha chain: C6V83_14595; ribonucleoside-diphosphate reductase beta chain: C6V83_00560, nrdF.
Step 6: dCDP <=> dCTP. ATP + dCDP <=> ADP + dCTP (R02326, EC 2.7.4.6). Catalysed by nucleoside-diphosphate kinase: C6V83_08770.
Step 7: New starting compound: UDP <=> dUDP. dUDP + Thioredoxin disulfide + H2O <=> Thioredoxin + UDP (R02018, EC 1.17.4.1). Catalysed by ribonucleoside-diphosphate reductase alpha chain: C6V83_14595; ribonucleoside-diphosphate reductase beta chain: C6V83_00560, nrdF.
Step 8: dUDP <=> dUTP. ATP + dUDP <=> ADP + dUTP (R02331, EC 2.7.4.6). Catalysed by nucleoside-diphosphate kinase: C6V83_08770.

[Reaction sequence 2]
Step 1: UDP <=> dUDP. Reaction R02018 (C6V83_14595, C6V83_00560, nrdF), as in step 7 of reaction sequence 1.
Step 2: dUDP <=> dUTP. Reaction R02331 (C6V83_08770), as in step 8 of reaction sequence 1.
Step 3: dUTP => dUMP. dUTP + H2O <=> dUMP + Diphosphate (R02100, EC 3.6.1.23). Catalysed by dUTP diphosphatase: C6V83_09760.
Step 4: dUMP => dTMP. dUMP + 5,10-Methylenetetrahydrofolate <=> Dihydrofolate + dTMP (R02101, EC 2.1.1.45). Catalysed by thymidylate synthase: C6V83_09400. Alternatively: 5,10-Methylenetetrahydrofolate + dUMP + NADPH + H+ <=> Tetrahydrofolate + dTMP + NADP+ (R06613, EC 2.1.1.148). Catalysed by thymidylate synthase (FAD): thyX (C6V83_09455).
Step 5: dTMP => dTDP. ATP + dTMP <=> ADP + dTDP (R02094, EC 2.7.4.9). Catalysed by dTMP kinase: C6V83_15665.
Step 6: dTDP <=> dTTP. ATP + dTDP <=> ADP + dTTP (R02093, EC 2.7.4.6). Catalysed by nucleoside-diphosphate kinase: C6V83_08770.

[Reaction sequence 3]
Step 1: IMP => Xanthosine 5'-phosphate. IMP + NAD+ + H2O <=> Xanthosine 5'-phosphate + NADH + H+ (R01130, EC 1.1.1.205). Catalysed by IMP dehydrogenase: C6V83_06540, C6V83_06545.
Step 2: Xanthosine 5'-phosphate => GMP. ATP + Xanthosine 5'-phosphate + Ammonia <=> AMP + Diphosphate + GMP (R01230, EC 6.3.5.2). Catalysed by GMP synthase (glutamine-hydrolysing): C6V83_06730. Alternatively: ATP + Xanthosine 5'-phosphate + L-Glutamine + H2O <=> AMP + Diphosphate + GMP + L-Glutamate (R01231, EC 6.3.5.2). Catalysed by GMP synthase (glutamine-hydrolysing): C6V83_06730.
Step 3: GMP <=> GDP. ATP + GMP <=> ADP + GDP (R00332, EC 2.7.4.8). Catalysed by guanylate kinase: C6V83_10345.
Step 4: GDP <=> GTP. ATP + GDP <=> ADP + GTP (R00330, EC 2.7.4.6). Catalysed by nucleoside-diphosphate kinase: C6V83_08770.

[Reaction sequence 4]
Step 1: UMP <=> UDP. ATP + UMP <=> ADP + UDP (R00158, EC 2.7.4.22). Catalysed by uridylate kinase: C6V83_09015.
Step 2: UDP <=> UTP. ATP + UDP <=> ADP + UTP (R00156, EC 2.7.4.6). Catalysed by nucleoside-diphosphate kinase: C6V83_08770.
Step 3: UTP => CTP. ATP + UTP + Ammonia <=> ADP + Orthophosphate + CTP (R00571, EC 6.3.4.2). Catalysed by CTP synthase: C6V83_12025. Alternatively: ATP + UTP + L-Glutamine + H2O <=> ADP + Orthophosphate + CTP + L-Glutamate (R00573, EC 6.3.4.2). Catalysed by CTP synthase: C6V83_12025.
Step 4: CTP <=> CDP. ATP + CDP <=> ADP + CTP (R00570, EC 2.7.4.6). Catalysed by nucleoside-diphosphate kinase: C6V83_08770.

[Reaction sequence 5]
Step 1: IMP => N6-(1,2-Dicarboxyethyl)-AMP. GTP + IMP + L-Aspartate <=> GDP + Orthophosphate + N6-(1,2-Dicarboxyethyl)-AMP (R01135, EC 6.3.4.4). Catalysed by adenylosuccinate synthase: C6V83_03575.
Step 2: N6-(1,2-Dicarboxyethyl)-AMP => AMP. N6-(1,2-Dicarboxyethyl)-AMP <=> Fumarate + AMP (R01083, EC 4.3.2.2). Catalysed by adenylosuccinate lyase: C6V83_17250.
Step 3: AMP <=> ADP. ATP + AMP <=> 2 ADP (R00127, EC 2.7.4.3). Catalysed by adenylate kinase: C6V83_15805.
Step 4: ADP <=> ATP. ATP + NDP <=> ADP + Nucleoside triphosphate (R00331, EC 2.7.4.6). Catalysed by nucleoside-diphosphate kinase: C6V83_08770.

[Reaction sequence 6 (genes listed for only part of it)]
Step 1: AMP => IMP. Reaction R00181. No gene is listed for this step.
Step 2: IMP => Inosine. IMP + H2O <=> Inosine + Orthophosphate (R01126, EC 3.1.3.5). Catalysed by 5'-nucleotidase: C6V83_17865.
Step 3: From the substrate of step 1: AMP => Adenosine. AMP + H2O <=> Adenosine + Orthophosphate (R00183, EC 3.1.3.5). Catalysed by 5'-nucleotidase: C6V83_17865.
Step 4: Adenosine => Inosine. Adenosine + H2O <=> Inosine + Ammonia (R01560, EC 3.5.4.4). Catalysed by adenosine deaminase: C6V83_06935; purine-nucleoside/S-methyl-5'-thioadenosine phosphorylase / adenosine deaminase: pgeF (C6V83_12735).
Step 5: Inosine <=> Hypoxanthine. Inosine + Orthophosphate <=> Hypoxanthine + alpha-D-Ribose 1-phosphate (R01863, EC 2.4.2.1). Catalysed by purine-nucleoside phosphorylase: C6V83_06970; purine-nucleoside/S-methyl-5'-thioadenosine phosphorylase / adenosine deaminase: pgeF.
Step 6: Hypoxanthine => Xanthine. Reaction R01768 or R01769. No gene is listed for this step.
Step 7: Xanthine => Urate. Reaction R02103 or R02107. No gene is listed for this step.

[Reaction sequence 7 (genes listed for only part of it)]
Step 1: GMP => Guanosine. GMP + H2O <=> Guanosine + Orthophosphate (R01227, EC 3.1.3.5). Catalysed by 5'-nucleotidase: C6V83_17865.
Step 2: Guanosine <=> Guanine. Guanosine + Orthophosphate <=> Guanine + alpha-D-Ribose 1-phosphate (R02147, EC 2.4.2.1). Catalysed by purine-nucleoside phosphorylase: C6V83_06970; purine-nucleoside/S-methyl-5'-thioadenosine phosphorylase / adenosine deaminase: pgeF.
Step 3: Guanine => Xanthine. Guanine + H2O <=> Xanthine + Ammonia (R01676, EC 3.5.4.3). Catalysed by guanine deaminase: C6V83_09070.
Step 4: Xanthine => Urate. Reaction R02103 or R02107. No gene is listed for this step.

[Further reactions]
* Adenine <=> AMP. AMP + Diphosphate <=> Adenine + 5-Phospho-alpha-D-ribose 1-diphosphate (R00190, EC 2.4.2.7). Catalysed by adenine phosphoribosyltransferase: C6V83_10180.
* Hypoxanthine => IMP. IMP + Diphosphate <=> Hypoxanthine + 5-Phospho-alpha-D-ribose 1-diphosphate (R01132, EC 2.4.2.8). Catalysed by hypoxanthine phosphoribosyltransferase: hpt (C6V83_03675).
* GMP => IMP. IMP + Ammonia + NADP+ <=> GMP + NADPH + H+ (R01134, EC 1.7.1.7). Catalysed by GMP reductase: C6V83_11685.
* dGTP => Deoxyguanosine. dGTP + H2O <=> Deoxyguanosine + Triphosphate (R01856, EC 3.1.5.1). Catalysed by dGTPase: C6V83_13650.
* dGMP => Deoxyguanosine. dGMP + H2O <=> Deoxyguanosine + Orthophosphate (R01968, EC 3.1.3.5). Catalysed by 5'-nucleotidase: C6V83_17865.
* Deoxyguanosine <=> Guanine. Deoxyguanosine + Orthophosphate <=> Guanine + 2-Deoxy-D-ribose 1-phosphate (R01969, EC 2.4.2.1). Catalysed by purine-nucleoside phosphorylase: C6V83_06970.
* Guanine => GMP. GMP + Diphosphate <=> Guanine + 5-Phospho-alpha-D-ribose 1-diphosphate (R01229, EC 2.4.2.8). Catalysed by hypoxanthine phosphoribosyltransferase: hpt.
* dGMP <=> dGDP. ATP + dGMP <=> ADP + dGDP (R02090, EC 2.7.4.8). Catalysed by guanylate kinase: C6V83_10345.
* Uracil => UMP. UMP + Diphosphate <=> Uracil + 5-Phospho-alpha-D-ribose 1-diphosphate (R00966, EC 2.4.2.9). Catalysed by uracil phosphoribosyltransferase: C6V83_06945; pyrimidine operon attenuation protein / uracil phosphoribosyltransferase: C6V83_10300.
* UMP => Uridine. UMP + H2O <=> Uridine + Orthophosphate (R00963, EC 3.1.3.5). Catalysed by 5'-nucleotidase: C6V83_17865.
* CMP => Cytidine. CMP + H2O <=> Cytidine + Orthophosphate (R00511, EC 3.1.3.5). Catalysed by 5'-nucleotidase: C6V83_17865.
* CMP <=> CDP. ATP + CMP <=> ADP + CDP (R00512, EC 2.7.4.25). Catalysed by CMP/dCMP kinase: C6V83_11975.
* Cytidine => Uridine. Cytidine + H2O <=> Uridine + Ammonia (R01878, EC 3.5.4.5). Catalysed by cytidine deaminase: C6V83_06915.
* dUMP => dUDP. ATP + dUMP <=> ADP + dUDP (R02098, EC 2.7.4.9). Catalysed by dTMP kinase: C6V83_15665.
* dUMP => Deoxyuridine. dUMP + H2O <=> Deoxyuridine + Orthophosphate (R02102, EC 3.1.3.5). Catalysed by 5'-nucleotidase: C6V83_17865.
* dCMP => Deoxycytidine. dCMP + H2O <=> Deoxycytidine + Orthophosphate (R01664, EC 3.1.3.5). Catalysed by 5'-nucleotidase: C6V83_17865.
* dCMP <=> dCDP. ATP + dCMP <=> ADP + dCDP (R01665, EC 2.7.4.25). Catalysed by CMP/dCMP kinase: C6V83_11975.
* Deoxycytidine => Deoxyuridine. Deoxycytidine + H2O <=> Deoxyuridine + Ammonia (R02485, EC 3.5.4.5). Catalysed by cytidine deaminase: C6V83_06915.
* dCTP => dUTP. dCTP + H2O <=> dUTP + Ammonia (R02325, EC 3.5.4.13). Catalysed by dCTP deaminase: C6V83_03095.
* dTMP => Thymidine. dTMP + H2O <=> Thymidine + Orthophosphate (R01569, EC 3.1.3.5). Catalysed by 5'-nucleotidase: C6V83_17865.
* Thymidine <=> Thymine. Thymidine + Orthophosphate <=> Thymine + 2-Deoxy-D-ribose 1-phosphate (R01570, EC 2.4.2.4). Catalysed by thymidine phosphorylase: C6V83_06920.
* dTTP => dTMP. dTTP + H2O <=> dTMP + Diphosphate (R11323, EC 3.6.1.9, 3.6.1.-). Catalysed by nucleoside triphosphate diphosphatase: C6V83_05720; nucleoside triphosphate pyrophosphatase: C6V83_07160.
* Adenosine <=> AMP. ATP + Adenosine <=> ADP + AMP (R00185, EC 2.7.1.20). Catalysed by adenosine kinase: C6V83_12990.
* Adenosine <=> Adenine. Adenosine + Orthophosphate <=> Adenine + alpha-D-Ribose 1-phosphate (R01561, EC 2.4.2.1). Catalysed by purine-nucleoside phosphorylase: C6V83_06970; purine-nucleoside/S-methyl-5'-thioadenosine phosphorylase / adenosine deaminase: pgeF.
* Xanthine => Xanthosine 5'-phosphate. Xanthosine 5'-phosphate + Diphosphate <=> Xanthine + 5-Phospho-alpha-D-ribose 1-diphosphate (R02142, EC 2.4.2.8). Catalysed by hypoxanthine phosphoribosyltransferase: hpt.
* Xanthosine 5'-phosphate => Xanthosine. Xanthosine 5'-phosphate + H2O <=> Xanthosine + Orthophosphate (R02719, EC 3.1.3.5). Catalysed by 5'-nucleotidase: C6V83_17865.
* Xanthosine <=> Xanthine. Xanthosine + Orthophosphate <=> Xanthine + alpha-D-Ribose 1-phosphate (R02297, EC 2.4.2.1). Catalysed by purine-nucleoside phosphorylase: C6V83_06970.
* ATP => AMP. ATP + H2O <=> AMP + Diphosphate (R00087, EC 3.6.1.9). Catalysed by nucleoside triphosphate diphosphatase: C6V83_05720.
* GTP => GMP. GTP + H2O <=> GMP + Diphosphate (R00426, EC 3.6.1.9). Catalysed by nucleoside triphosphate diphosphatase: C6V83_05720.
* UTP => UMP. UTP + H2O <=> UMP + Diphosphate (R00662, EC 3.6.1.9, 3.6.1.-). Catalysed by nucleoside triphosphate diphosphatase: C6V83_05720; nucleoside triphosphate pyrophosphatase: C6V83_07160.
* CTP => CMP. CTP + H2O <=> CMP + Diphosphate (R00515, EC 3.6.1.9, 3.6.1.-). Catalysed by nucleoside triphosphate diphosphatase: C6V83_05720; nucleoside triphosphate pyrophosphatase: C6V83_07160.
* XTP => Xanthosine 5'-phosphate. XTP + H2O <=> Xanthosine 5'-phosphate + Diphosphate (R02720, EC 3.6.1.66). Catalysed by XTP/dITP diphosphohydrolase: rdgB (C6V83_07955).
* dIDP <=> dITP. ATP + dIDP <=> ADP + dITP (R03530, EC 2.7.4.6). Catalysed by nucleoside-diphosphate kinase: C6V83_08770.
* dITP => 2'-Deoxyinosine 5'-phosphate. dITP + H2O <=> 2'-Deoxyinosine 5'-phosphate + Diphosphate (R03531, EC 3.6.1.66). Catalysed by XTP/dITP diphosphohydrolase: rdgB.
* 2'-Deoxyinosine 5'-phosphate => Deoxyinosine. 2'-Deoxyinosine 5'-phosphate + H2O <=> Deoxyinosine + Orthophosphate (R12958, EC 3.1.3.5). Catalysed by 5'-nucleotidase: C6V83_17865.
* Deoxyinosine <=> Hypoxanthine. Deoxyinosine + Orthophosphate <=> Hypoxanthine + 2-Deoxy-D-ribose 1-phosphate (R02748, EC 2.4.2.1). Catalysed by purine-nucleoside phosphorylase: C6V83_06970.
* IDP <=> ITP. ATP + IDP <=> ADP + ITP (R00722, EC 2.7.4.6). Catalysed by nucleoside-diphosphate kinase: C6V83_08770.
* dAMP <=> dADP. ATP + dAMP <=> ADP + dADP (R01547, EC 2.7.4.3). Catalysed by adenylate kinase: C6V83_15805.
* dAMP => Deoxyadenosine. dAMP + H2O <=> Deoxyadenosine + Orthophosphate (R02088, EC 3.1.3.5). Catalysed by 5'-nucleotidase: C6V83_17865.
* Deoxyadenosine => Deoxyinosine. Deoxyadenosine + H2O <=> Deoxyinosine + Ammonia (R02556, EC 3.5.4.4). Catalysed by adenosine deaminase: C6V83_06935.
* Deoxyadenosine <=> Adenine. Deoxyadenosine + Orthophosphate <=> Adenine + 2-Deoxy-D-ribose 1-phosphate (R02557, EC 2.4.2.1). Catalysed by purine-nucleoside phosphorylase: C6V83_06970.

Name of this pathway: Nucleotide metabolism - Gordonia iterans
KEGG pathway git01232
Class: Pathway map

[Modules complete in this genome]
* Adenine ribonucleotide biosynthesis, IMP => ADP,ATP (M00049)
* Guanine ribonucleotide biosynthesis, IMP => GDP,GTP (M00050)
* Pyrimidine ribonucleotide biosynthesis, UMP => UDP/UTP,CDP/CTP (M00052)
* Deoxyribonucleotide biosynthesis, ADP/GDP/CDP/UDP => dATP/dGTP/dCTP/dUTP (M00053)
* Pyrimidine deoxyribonucleotide biosynthesis, UDP => dTTP (M00938)
